Lysosome - Actinomyces sp. HMT 175
KEGG pathway achn04142
Organism: Actinomyces sp. HMT 175 (Prokaryotes > Bacteria > Actinomycetota > Actinomyces)
Genes are placed on KEGG's reference pathway by orthology. The organism may not use every step.
Only part of this genome's gene assignments is listed here.
Class: Cellular Processes > Transport and catabolism

Lysosomes are membrane-delimited organelles in animal cells serving as the cell's main digestive compartment to which all sorts of macromolecules are delivered for degradation. They contain more than 40 hydrolases in an acidic environment (pH of about 5). After synthesis in the ER, lysosomal enzymes are decorated with mannose-6-phosphate residues, which are recognized by mannose-6-phosphate receptors in the trans-Golgi network. They are packaged into clathrin-coated vesicles and are transported to late endosomes. Substances for digestion are acquired by the lysosomes via a series of processes including endocytosis, phagocytosis, and autophagy.

Genes:
  JJJ14_09455: exo-alpha-sialidase [K01186; EC 3.2.1.18]
